Cholesterol metabolism in Staphylococcus epidermidis NIHLM095
Subsystem of AGORA2 Staphylococcus epidermidis NIHLM095, a genome-scale metabolic model of Staphylococcus epidermidis NIHLM095, version 2.01. It holds 4 reactions and 4 genes.

1. Dimethylallyltranstransferase, EC 2.5.1.1
   Dimethylallyl diphosphate + Isopentenyl diphosphate → Geranyl diphosphate + Diphosphate  (cytosol)
   Genes: unknown gene and HMPREF9995_RS03890 and unknown genes
   Rhea 22411; KEGG R01658; MetaNetX MNXR97512

2. Geranyltranstransferase, EC 2.5.1.10
   Geranyl diphosphate + Isopentenyl diphosphate → Farnesyl diphosphate + Diphosphate  (cytosol)
   Genes: (HMPREF9995_RS03890 and unknown genes or HMPREF9995_RS03890
   Rhea 19364; KEGG R02003; MetaNetX MNXR99634

3. Farnesyltranstransferase, EC 2.5.1.29
   Farnesyl diphosphate + Isopentenyl diphosphate → 2-trans,6-trans,10-trans-geranylgeranyl diphosphate(3-) + Diphosphate  (cytosol)
   Genes: HMPREF9995_RS04095 or HMPREF9995_RS04085
   MetaNetX MNXR55435

4. Farnesyltranstransferase (Trans, Trans, Cis-Geranylgeranyl Diphosphate-Generating), EC 2.5.1.-
   Farnesyl diphosphate + Isopentenyl diphosphate → Diphosphate + trans,trans,cis-Geranylgeranyl diphosphate  (cytosol)
   Genes: HMPREF9995_RS05355
   MetaNetX MNXR99666

Genes: HMPREF9995_RS03890, HMPREF9995_RS04095, HMPREF9995_RS04085, HMPREF9995_RS05355